N-Glycan biosynthesis in an organism or community that the file does not name
Subsystem of NdisplodereJUm2807 (maureencarey/paradigm), a genome-scale metabolic model of an organism or community that the file does not name. It holds 3 reactions and 3 genes.
The model file names no subsystems; reactions are grouped by the subsystem or pathway that their identifiers have in BiGG, VMH, KEGG or MetaCyc, so a group may be only a fragment of its pathway.

- Dolichol phosphate C15H27O4P + 2 H+ + UDP-N-acetyl-D-glucosamine → PP-Dol(-a1)GlcNAc + UMP in the cytosol. UDP-GlcNAc:dolichyl-phosphate N-acetylglucosaminephosphotransferase, encoded by NEDG_00412-t36_1-p1.
- Asn X Ser FSLASH Thr l + PP-Dol(-a1)GlcNAc(4-b1)GlcNAc(4-b1)Man[(6-a1)Man[(6-a1)Man(2-a1)Man](3-a1)Man(2-a1)Man](3-a1)Man(2-a1)Man(2-a1)Man(3-a1)Glc(3-a1)Glc(2-a1)Glc → Asn(-b1)GlcNAc(4-b1)GlcNAc(4-b1)Man[(6-a1)Man[(6-a1)Man(2-a1)Man](3-a1)Man(2-a1)Man](3-a1)Man(2-a1)Man(2-a1)Man(3-a1)Glc(3-a1)Glc(2-a1)Glc + Dolichyl diphosphate + 3 H+ in the cytosol. Dolichyl-diphosphooligosaccharide-protein glycotransferase, encoded by NEDG_01474-t36_1-p1.
- Dolichol phosphate C15H27O4P + GDP-D-mannose → Dolichyl phosphate D mannose + GDP in the cytosol. Dolichyl-phosphate beta-D-mannosyltransferase, encoded by NEDG_00102-t36_1-p1.